EMBL GEMs Rhodopseudomonas palustris BisB18: Lipopolysaccharide Biosynthesis / Recycling
Organism: Rhodopseudomonas palustris BisB18
29 reactions and 19 genes.
The model file names no subsystems; reactions are grouped by the subsystem or pathway that their identifiers have in BiGG, VMH, KEGG or MetaCyc, so a group may be only a fragment of its pathway.

- D-Arabinose 5-phosphate + H2O + Phosphoenolpyruvate => 3-Deoxy-D-manno-octulosonate 8-phosphate + Phosphate in the cytosol. 3-deoxy -D-manno-octulosonic -acid 8-phosphate synthase (EC 2.5.1.55), encoded by WP_041802773.1.
- H2O + 3-Deoxy-D-manno-octulosonate 8-phosphate => 3-Deoxy-D-manno-2-octulosonate + Phosphate in the cytosol. 3-deoxy-manno-octulosonate-8-phosphatase (EC 3.1.3.45), no gene assigned.
- CTP + 3-Deoxy-D-manno-2-octulosonate => CMP-3-deoxy-D-manno-octulosonate + Diphosphate in the cytosol. 3-deoxy-manno-octulosonate cytidylyltransferase (EC 2.7.7.38), encoded by WP_011474148.1.
- CMP-3-deoxy-D-manno-octulosonate + 2,3,2'3'-Tetrakis(beta-hydroxymyristoyl)-D-glucosaminyl-1,6-beta-D-glucosamine 1,4'-bisphosphate => CMP + H+ + KDO-lipid IV(A) in the cytosol. 3-deoxy-D-manno-octulosonic acid transferase (EC 2.4.99.12), encoded by WP_011475104.1.
- CMP-3-deoxy-D-manno-octulosonate + KDO-lipid IV(A) => CMP + H+ + KDO(2)-lipid IV(A) in the cytosol. 3-deoxy-D-manno-octulosonic acid transferase (EC 2.4.99.13), encoded by WP_011475104.1.
- Dodecanoyl-ACP (n-C12:0ACP) + KDO(2)-lipid IV(A) => Acyl carrier protein + KDO(2)-lipid IV(A) with laurate in the cytosol. Endotoxin Synthesis (lauroyl transferase) (EC 2.3.1.241), encoded by WP_011472559.1.
- (R)-3-Hydroxytetradecanoyl-[acyl-carrier protein] + UDP-N-acetyl-D-glucosamine <=> Acyl carrier protein + UDP-3-O-(3-hydroxytetradecanoyl)-N-acetylglucosamine in the cytosol. UDP-N-acetylglucosamine acyltransferase (EC 2.3.1.129), encoded by WP_011472895.1 or (WP_011441358.1 and WP_011472895.1).
- H2O + UDP-3-O-(3-hydroxytetradecanoyl)-N-acetylglucosamine => Acetate + UDP-3-O-(3-hydroxytetradecanoyl)-D-glucosamine in the cytosol. UDP-3-O-acetylglucosamine deacetylase (EC 3.5.1.108), encoded by WP_011473727.1.
- (R)-3-Hydroxytetradecanoyl-[acyl-carrier protein] + UDP-3-O-(3-hydroxytetradecanoyl)-D-glucosamine => Acyl carrier protein + H+ + UDP-2,3-bis(3-hydroxytetradecanoyl)glucosamine in the cytosol. UDP-3-O-(3-hydroxymyristoyl)glucosamine acyltransferase (EC 2.3.1.191), encoded by WP_011472912.1.
- 2,3-Bis(3-hydroxytetradecanoyl)-beta-D-glucosaminyl 1-phosphate + UDP-2,3-bis(3-hydroxytetradecanoyl)glucosamine => H+ + Lipid A Disaccharide + UDP in the cytosol. Lipid A disaccaride synthase (EC 2.4.1.182), encoded by WP_011472897.1.
- ATP + Lipid A Disaccharide => ADP + H+ + 2,3,2'3'-Tetrakis(beta-hydroxymyristoyl)-D-glucosaminyl-1,6-beta-D-glucosamine 1,4'-bisphosphate in the cytosol. Tetraacyldisaccharide 4'kinase (EC 2.7.1.130), encoded by WP_011475103.1.
- H2O + UDP-2,3-bis(3-hydroxytetradecanoyl)glucosamine => 2 H+ + 2,3-Bis(3-hydroxytetradecanoyl)-beta-D-glucosaminyl 1-phosphate + UMP in the cytosol. UDP-sugar hydrolase (EC 3.6.1.54), encoded by WP_011471912.1.
- KDO(2)-lipid IV(A) with laurate + Myristoyl-ACP (n-C14:0ACP) => Acyl carrier protein + KDO(2)-lipid (A) in the cytosol. Endotoxin Synthesis (myristoyl transferase) (EC 2.3.1.243), no gene assigned.
- ADP-L-glycero-D-manno-heptose + KDO(2)-lipid (A) => ADP + H+ + Heptosyl-kdo2-lipidA in the cytosol. Heptosyltransferase I (LPS core synthesis) (EC 2.4), encoded by WP_041801498.1.
- ADP-L-glycero-D-manno-heptose + Heptosyl-kdo2-lipidA => ADP + H+ + Heptosyl-heptosyl-kdo2-lipidA in the cytosol. Heptosyltransferase II (LPS core synthesis) (EC 2), encoded by WP_011471897.1 or WP_011475286.1.
- Heptosyl-heptosyl-kdo2-lipidA + UDPglucose => H+ + UDP + Glucosyl-heptosyl-heptosyl-kdo2-lipidA in the cytosol. Glucosyltransferase (LPS core synthesis) (glucosyl-(1->4Hep1)-heptosyl-(1->3)-heptosyl-(1->5)-kdo2-lipidA), no gene assigned.
- ADP-L-glycero-D-manno-heptose + Glucosyl-heptosyl-heptosyl-kdo2-lipidA => ADP + H+ + Heptosyl-glucosyl-heptosyl-heptosyl-kdo2-lipidA in the cytosol. Heptosyltransferase (LPS core synthesis) (heptosyl-(1->3Hep2)-glucosyl-(1->4Hep1)-heptosyl-(1->3)-heptosyl-(1->5)-kdo2-lipidA), no gene assigned.
- ATP [cytosol] + H2O [cytosol] + Heptosyl-glucosyl-heptosyl-heptosyl-kdo2-lipidA [cytosol] => ADP [cytosol] + H+ [cytosol] + Phosphate [cytosol] + Heptosyl-glucosyl-heptosyl-heptosyl-kdo2-lipidA [periplasm]. Geobacter metallireucens modelified lipid A transport via ABC system (periplasm), encoded by WP_011471893.1.
- Undecaprenyl phosphate-4-amino-4-deoxy-L-arabinose + Heptosyl-glucosyl-heptosyl-heptosyl-kdo2-lipidA => Undecaprenyl phosphate + 4-Amino-4-deoxy-L-arabinose modified core oligosaccharide lipid A (G. metallireducens, variant 1) in the periplasm. 4-amino-4-deoxy-L-arabinotransferase (LPS lipid A modification, periplasmic face of membrane)), encoded by WP_011472991.1.
- ATP [cytosol] + H2O [cytosol] + 4-Amino-4-deoxy-L-arabinose modified core oligosaccharide lipid A (G. metallireducens, variant 1) [periplasm] => ADP [cytosol] + H+ [cytosol] + Phosphate [cytosol] + 4-Amino-4-deoxy-L-arabinose modified core oligosaccharide lipid A (G. metallireducens, variant 1) [extracellular space]. G. metallireducens core lipid A transport via ABC system (periplasm to extracellular), no gene assigned.
- Undecaprenyl phosphate [periplasm] => Undecaprenyl phosphate [cytosol]. Undecaprenyl phosphate transport (cytoplasm to periplasm), no gene assigned.
- Sedoheptulose 7-phosphate => D-Glycero-D-manno-heptose 7-phosphate in the cytosol. Sedoheptulose 7-phosphate isomerase (EC 5.3.1.28), no gene assigned.
- ATP + D-Glycero-D-manno-heptose 7-phosphate => ADP + D-Glycero-D-manno-heptose 1,7-bisphosphate + H+ in the cytosol. D-glycero-D-manno-heptose 7-phosphate kinase, encoded by WP_011471899.1.
- D-Glycero-D-manno-heptose 1,7-bisphosphate + H2O => D-Glycero-D-manno-heptose 1-phosphate + Phosphate in the cytosol. D-glycero-D-manno-heptose 1,7-bisphosphate phosphatase, encoded by WP_011471896.1.
- ATP + D-Glycero-D-manno-heptose 1-phosphate + H+ => ADP-D-glycero-D-manno-heptose + Diphosphate in the cytosol. D-glycero-D-manno-hepose 1-phosphate adenyltransferase (EC 2.7.7.70), encoded by WP_011471899.1.
- ADP-D-glycero-D-manno-heptose => ADP-L-glycero-D-manno-heptose in the cytosol. ADP-D-glycero-D-manno-heptose epimerase (EC 5.1.3.20), encoded by WP_011471898.1.
- Nicotinamide adenine dinucleotide + UDP-D-glucuronate => CO2 + Nicotinamide adenine dinucleotide - reduced + UDP-4-keto-pyranose in the cytosol. UDP-glucuronate C-4'' decarboxylase (EC 1.1.1.305), no gene assigned.
- L-Glutamate + UDP-4-keto-pyranose <=> 2-Oxoglutarate + Uridine 5''-diphospho-{beta}-4-deoxy-4-amino-L-arabinose in the cytosol. UDP-4''-ketopentose:UDP-4-amino-4-deoxy-L-arabinose aminotransferase (EC 2.6.1.87), no gene assigned.
- Undecaprenyl phosphate-4-amino-4-deoxy-L-arabinose [cytosol] => Undecaprenyl phosphate-4-amino-4-deoxy-L-arabinose [periplasm]. Transport (cytoplasm to periplasm), no gene assigned.